Cardiolipin Biosynthesis CL(18:1(9Z)/18:1(11Z)/22:6(4Z,7Z,10Z,13Z,16Z,19Z)/18:1(11Z)) (SMP0094504, PW095525)

Organism: Rattus norvegicus
Category: Metabolic

Summary
Cardiolipin (CL) is an important component of the inner mitochondrial membrane where it constitutes about 20% of the total lipid composition. It is essential for the optimal function of numerous enzymes that are involved in mitochondrial energy metabolism (Wikipedia). Cardiolipin biosynthesis occurs mainly in the mitochondria, but there also exists an alternative synthesis route for CDP-diacylglycerol that takes place in the endoplasmic reticulum. This second route may supplement this pathway. All membrane-localized enzymes are coloured dark green in the image. First, dihydroxyacetone phosphate (or glycerone phosphate) from glycolysis is used by the cytosolic enzyme glycerol-3-phosphate dehydrogenase [NAD(+)] to synthesize sn-glycerol 3-phosphate. Second, the mitochondrial outer membrane enzyme glycerol-3-phosphate acyltransferase esterifies an acyl-group to the sn-1 position of sn-glycerol 3-phosphate to form 1-acyl-sn-glycerol 3-phosphate (lysophosphatidic acid or LPA). Third, the enzyme 1-acyl-sn-glycerol-3-phosphate acyltransferase converts LPA into phosphatidic acid (PA or 1,2-diacyl-sn-glycerol 3-phosphate) by esterifying an acyl-group to the sn-2 position of the glycerol backbone. PA is then transferred to the inner mitochondrial membrane to continue cardiolipin synthesis. Fourth, magnesium-dependent phosphatidate cytidylyltransferase catalyzes the conversion of PA into CDP-diacylglycerol. Fifth, CDP-diacylglycerol--glycerol-3-phosphate 3-phosphatidyltransferase synthesizes phosphatidylglycerophosphate (PGP). Sixth, phosphatidylglycerophosphatase and protein-tyrosine phosphatase dephosphorylates PGP to form phosphatidylglycerol (PG). Last, cardiolipin synthase catalyzes the synthesis of cardiolipin by transferring a phosphatidyl group from a second CDP-diacylglycerol to PG. It requires a divalent metal cation cofactor.

Steps
1. NADH + Dihydroxyacetone phosphate + Hydrogen Ion => NAD + Glycerol 3-phosphate; enzyme: Glycerol-3-phosphate dehydrogenase [NAD(+)], cytoplasmic (Gpd1l)
2. Oleoyl-CoA + Glycerol 3-phosphate => Coenzyme A + LPA(18:1(9Z)/0:0); enzyme: Glycerol-3-phosphate acyltransferase 2, mitochondrial (Gpat2)
3. LPA(18:1(9Z)/0:0) + cis-Vaccenoyl-CoA => Coenzyme A + PA(18:1(9Z)/18:1(11Z)); enzyme: 1-acylglycerol-3-phosphate O-acyltransferase 1
4. Transport: PA(18:1(9Z)/18:1(11Z)) [Mitochondrial Outer Membrane] => PA(18:1(9Z)/18:1(11Z)) [Mitochondrial Inner Membrane]
5. Cytidine triphosphate + PA(18:1(9Z)/18:1(11Z)) => CDP-DG(18:1(9Z)/18:1(11Z)) + Pyrophosphate; enzyme: Phosphatidate cytidylyltransferase (Cds2); EC 2.7.7.41
6. CDP-DG(18:1(9Z)/18:1(11Z)) + Glycerol 3-phosphate => Cytidine monophosphate + PGP(18:1(9Z)/18:1(11Z)); enzyme: CDP-diacylglycerol--glycerol-3-phosphate 3-phosphatidyltransferase (Pgs1); EC 2.7.8.5
7. Water + PGP(18:1(9Z)/18:1(11Z)) => PG(18:1(9Z)/18:1(11Z)) + Phosphate; enzyme: Phosphatidylglycerophosphatase and protein-tyrosine phosphatase 1 (Ptpmt1)
8. CDP-DG(22:6(4Z,7Z,10Z,13Z,16Z,19Z)/18:1(11Z)) + PG(18:1(9Z)/18:1(11Z)) => Cytidine monophosphate + CL(18:1(9Z)/18:1(11Z)/22:6(4Z,7Z,10Z,13Z,16Z,19Z)/18:1(11Z)); enzyme: Cardiolipin synthase (CMP-forming) (Crls1)

Linked pathways
Glycolysis via Dihydroxyacetone phosphate

Proteins
Phosphatidate cytidylyltransferase (Cds2, G3V8W2); Phosphatidylglycerophosphatase and protein-tyrosine phosphatase 1 (Ptpmt1, G3V7B6); CDP-diacylglycerol--glycerol-3-phosphate 3-phosphatidyltransferase (Pgs1, D4A5W8); Cardiolipin synthase (CMP-forming) (Crls1, Q5U2V5); Glycerol-3-phosphate dehydrogenase [NAD(+)] (Gpd1l, D3ZAP9); Glycerol-3-phosphate acyltransferase 2, mitochondrial (Gpat2, D3ZI76); 1-acylglycerol-3-phosphate O-acyltransferase 1

Metabolites
CDP-DG(18:1(9Z)/18:1(11Z)); CDP-DG(22:6(4Z,7Z,10Z,13Z,16Z,19Z)/18:1(11Z)); CL(18:1(9Z)/18:1(11Z)/22:6(4Z,7Z,10Z,13Z,16Z,19Z)/18:1(11Z)); Coenzyme A; Cytidine monophosphate; Cytidine triphosphate; Dihydroxyacetone phosphate; Glycerol 3-phosphate; Hydrogen Ion; LPA(18:1(9Z)/0:0); NAD; NADH; Oleoyl-CoA; PA(18:1(9Z)/18:1(11Z)); PG(18:1(9Z)/18:1(11Z)); PGP(18:1(9Z)/18:1(11Z)); Phosphate; Pyrophosphate; Water; cis-Vaccenoyl-CoA